Pathway: Metabolic pathways - Thermovibrio ammonificans (part 2 of 5)
KEGG pathway tam01100
Organism: Thermovibrio ammonificans (Prokaryotes > Bacteria > Aquificota > Thermovibrio)
The steps and any description are KEGG's general ones. This genome's genes are matched to them by orthology.

Biotin biosynthesis, pimeloyl-ACP/CoA => biotin (module M00123, complete in this genome):
3) 8-Amino-7-oxononanoate <=> 7,8-Diaminononanoate. S-Adenosyl-L-methionine + 8-Amino-7-oxononanoate <=> S-Adenosyl-4-methylthio-2-oxobutanoate + 7,8-Diaminononanoate (R03231, EC 2.6.1.62). Catalysed by adenosylmethionine---8-amino-7-oxononanoate aminotransferase: Theam_1418.
4) 7,8-Diaminononanoate <=> Dethiobiotin. ATP + 7,8-Diaminononanoate + CO2 <=> ADP + Orthophosphate + Dethiobiotin (R03182, EC 6.3.3.3). Catalysed by dethiobiotin synthetase: Theam_1157.
5) Dethiobiotin <=> Biotin. Dethiobiotin + Sulfur donor + 2 S-Adenosyl-L-methionine + 2 e- + 2 H+ <=> Biotin + 2 L-Methionine + 2 5'-Deoxyadenosine (R01078, EC 2.8.1.6). Catalysed by biotin synthase: Theam_1389.

Thiamine biosynthesis, archaea, AIR (+ NAD+) => TMP/TPP (module M00896, complete in this genome):
1) Glycine + NAD+ <=> ADP-5-ethyl-4-methylthiazole-2-carboxylate. NAD+ + Glycine + Hydrogen sulfide <=> Nicotinamide + ADP-5-ethyl-4-methylthiazole-2-carboxylate + 3 H2O (R12026, EC 2.4.2.59). Catalysed by sulfide-dependent adenosine diphosphate thiazole synthase: Theam_0077.
2) ADP-5-ethyl-4-methylthiazole-2-carboxylate <=> 2-(2-Carboxy-4-methylthiazol-5-yl)ethyl phosphate. Reaction R10711. No gene is listed for this step.
3) New starting compound: Aminoimidazole ribotide <=> 4-Amino-2-methyl-5-(phosphooxymethyl)pyrimidine. Aminoimidazole ribotide + S-Adenosyl-L-methionine <=> 4-Amino-2-methyl-5-(phosphooxymethyl)pyrimidine + 5'-Deoxyadenosine + L-Methionine + Formate + CO (R03472, EC 4.1.99.17). Catalysed by phosphomethylpyrimidine synthase: Theam_0076.
4) 4-Amino-2-methyl-5-(phosphooxymethyl)pyrimidine <=> 4-Amino-5-hydroxymethyl-2-methylpyrimidine diphosphate. ATP + 4-Amino-2-methyl-5-(phosphooxymethyl)pyrimidine <=> ADP + 4-Amino-5-hydroxymethyl-2-methylpyrimidine diphosphate (R04509, EC 2.7.4.7). Catalysed by hydroxymethylpyrimidine/phosphomethylpyrimidine kinase: Theam_1217.
5) 4-Amino-5-hydroxymethyl-2-methylpyrimidine diphosphate + 2-(2-Carboxy-4-methylthiazol-5-yl)ethyl phosphate <=> Thiamin monophosphate. 4-Amino-5-hydroxymethyl-2-methylpyrimidine diphosphate + 2-(2-Carboxy-4-methylthiazol-5-yl)ethyl phosphate <=> Thiamin monophosphate + Diphosphate + CO2 (R10712, EC 2.5.1.3). Catalysed by thiamine-phosphate pyrophosphorylase: Theam_0593.
6) Thiamin monophosphate <=> Thiamin diphosphate. ATP + Thiamin monophosphate <=> ADP + Thiamin diphosphate (R00617, EC 2.7.4.16). Catalysed by thiamine-monophosphate kinase: Theam_0988.

Adenine ribonucleotide biosynthesis, IMP => ADP,ATP (module M00049, complete in this genome):
1) IMP <=> N6-(1,2-Dicarboxyethyl)-AMP. GTP + IMP + L-Aspartate <=> GDP + Orthophosphate + N6-(1,2-Dicarboxyethyl)-AMP (R01135, EC 6.3.4.4). Catalysed by adenylosuccinate synthase: Theam_0179.
2) N6-(1,2-Dicarboxyethyl)-AMP <=> AMP. N6-(1,2-Dicarboxyethyl)-AMP <=> Fumarate + AMP (R01083, EC 4.3.2.2). Catalysed by adenylosuccinate lyase: Theam_1017.
3) AMP <=> ADP. ATP + AMP <=> 2 ADP (R00127, EC 2.7.4.3). Catalysed by adenylate kinase: Theam_0278; adenylate kinase: Theam_1568.
4) ADP <=> ATP. ATP + NDP <=> ADP + Nucleoside triphosphate (R00331, EC 2.7.4.6). Catalysed by nucleoside-diphosphate kinase: Theam_0815.

CMP-KDO biosynthesis, ribulose-5P => CMP-KDO (module M00063, complete in this genome):
1) D-Ribulose 5-phosphate <=> D-Arabinose 5-phosphate. D-Arabinose 5-phosphate <=> D-Ribulose 5-phosphate (R01530, EC 5.3.1.13). Catalysed by arabinose-5-phosphate isomerase: Theam_0464.
2) D-Arabinose 5-phosphate <=> 3-Deoxy-D-manno-octulosonate 8-phosphate. 3-Deoxy-D-manno-octulosonate 8-phosphate + Orthophosphate <=> Phosphoenolpyruvate + D-Arabinose 5-phosphate + H2O (R03254, EC 2.5.1.55). Catalysed by 2-dehydro-3-deoxyphosphooctonate aldolase (KDO 8-P synthase): Theam_1192.
3) 3-Deoxy-D-manno-octulosonate 8-phosphate <=> 3-Deoxy-D-manno-octulosonate. 3-Deoxy-D-manno-octulosonate 8-phosphate + H2O <=> 3-Deoxy-D-manno-octulosonate + Orthophosphate (R03350, EC 3.1.3.45). Catalysed by 3-deoxy-D-manno-octulosonate 8-phosphate phosphatase (KDO 8-P phosphatase): Theam_1154.
4) 3-Deoxy-D-manno-octulosonate <=> CMP-3-deoxy-D-manno-octulosonate. CTP + 3-Deoxy-D-manno-octulosonate <=> Diphosphate + CMP-3-deoxy-D-manno-octulosonate (R03351, EC 2.7.7.38). Catalysed by 3-deoxy-manno-octulosonate cytidylyltransferase (CMP-KDO synthetase): Theam_0719.

Leucine biosynthesis, 2-oxoisovalerate => 2-oxoisocaproate (module M00432, complete in this genome):
1) 3-Methyl-2-oxobutanoic acid + Acetyl-CoA <=> alpha-Isopropylmalate. alpha-Isopropylmalate + CoA <=> Acetyl-CoA + 3-Methyl-2-oxobutanoic acid + H2O (R01213, EC 2.3.3.13). Catalysed by 2-isopropylmalate synthase: Theam_0250, Theam_0373.
2) alpha-Isopropylmalate => (2R,3S)-3-Isopropylmalate. alpha-Isopropylmalate <=> 2-Isopropylmaleate + H2O (R03968, EC 4.2.1.33). Catalysed by 3-isopropylmalate/(R)-2-methylmalate dehydratase large subunit: Theam_0201; 3-isopropylmalate/(R)-2-methylmalate dehydratase small subunit: Theam_0347. Then: (2R,3S)-3-Isopropylmalate <=> 2-Isopropylmaleate + H2O (R04001, EC 4.2.1.33). Catalysed by 3-isopropylmalate/(R)-2-methylmalate dehydratase large subunit: Theam_0201; 3-isopropylmalate/(R)-2-methylmalate dehydratase small subunit: Theam_0347.
3) (2R,3S)-3-Isopropylmalate <=> 4-Methyl-2-oxopentanoate. (2R,3S)-3-Isopropylmalate + NAD+ <=> (2S)-2-Isopropyl-3-oxosuccinate + NADH + H+ (R04426, EC 1.1.1.85). Catalysed by 3-isopropylmalate dehydrogenase: Theam_0348. Then: 4-Methyl-2-oxopentanoate + CO2 <=> (2S)-2-Isopropyl-3-oxosuccinate (R01652). Non-enzymatic.

Fatty acid biosynthesis, initiation (module M00082, complete in this genome):
1) Acetyl-CoA <=> Malonyl-CoA. ATP + Acetyl-CoA + HCO3- <=> ADP + Orthophosphate + Malonyl-CoA (R00742, EC 6.4.1.2). Catalysed by acetyl-CoA carboxylase, biotin carboxylase subunit: Theam_0222; acetyl-CoA carboxylase carboxyl transferase subunit alpha: Theam_1503; acetyl-CoA carboxylase carboxyl transferase subunit beta: Theam_0308; acetyl-CoA carboxylase biotin carboxyl carrier protein: Theam_0221.
2) Malonyl-CoA <=> Malonyl-[acyl-carrier protein]. Malonyl-CoA + Acyl-carrier protein <=> CoA + Malonyl-[acyl-carrier protein] (R01626, EC 2.3.1.39). Catalysed by [acyl-carrier-protein] S-malonyltransferase: Theam_0984.
3) From the substrate of step 1: Acetyl-CoA <=> Acetyl-[acyl-carrier protein]. Reaction R01624. No gene is listed for this step.
4) Acetyl-[acyl-carrier protein] + Malonyl-[acyl-carrier protein] <=> Acetoacetyl-[acp]. Reaction R04355 (Theam_0611), as in step 1 of module M00083.
* Alternative to steps 3-4: Acetyl-CoA + Malonyl-[acyl-carrier protein] <=> Acetoacetyl-[acp]. Acetyl-CoA + Malonyl-[acyl-carrier protein] <=> Acetoacetyl-[acp] + CoA + CO2 (R10707, EC 2.3.1.180). Catalysed by 3-oxoacyl-[acyl-carrier-protein] synthase III: Theam_0912.

dTDP-L-Rha biosynthesis, Glc-1P => dTDP-L-Rha (module M00793, complete in this genome):
1) D-Glucose 1-phosphate <=> dTDP-glucose. dTTP + D-Glucose 1-phosphate <=> Diphosphate + dTDP-glucose (R02328, EC 2.7.7.24). Catalysed by glucose-1-phosphate thymidylyltransferase: Theam_0577.
2) dTDP-glucose <=> dTDP-4-oxo-6-deoxy-D-glucose. dTDP-glucose <=> dTDP-4-oxo-6-deoxy-D-glucose + H2O (R06513, EC 4.2.1.46). Catalysed by dTDP-glucose 4,6-dehydratase: Theam_0579.
3) dTDP-4-oxo-6-deoxy-D-glucose <=> dTDP-4-dehydro-beta-L-rhamnose (R06514, EC 5.1.3.13). Catalysed by dTDP-4-dehydrorhamnose 3,5-epimerase: Theam_0578.
4) dTDP-4-dehydro-beta-L-rhamnose <=> dTDP-L-rhamnose. dTDP-L-rhamnose + NADP+ <=> dTDP-4-dehydro-beta-L-rhamnose + NADPH + H+ (R02777, EC 1.1.1.133). Catalysed by dTDP-4-dehydrorhamnose reductase: Theam_0580.

Proline biosynthesis, glutamate => proline (module M00015, complete in this genome):
1) L-Glutamate <=> L-Glutamyl 5-phosphate. ATP + L-Glutamate <=> ADP + L-Glutamyl 5-phosphate (R00239, EC 2.7.2.11). Catalysed by glutamate 5-kinase: Theam_1312.
2) L-Glutamyl 5-phosphate <=> L-Glutamate 5-semialdehyde. L-Glutamate 5-semialdehyde + Orthophosphate + NADP+ <=> L-Glutamyl 5-phosphate + NADPH + H+ (R03313, EC 1.2.1.41). Catalysed by glutamate-5-semialdehyde dehydrogenase: Theam_1612.
3) L-Glutamate 5-semialdehyde <=> (S)-1-Pyrroline-5-carboxylate. L-Glutamate 5-semialdehyde <=> (S)-1-Pyrroline-5-carboxylate + H2O (R03314). Non-enzymatic.
4) (S)-1-Pyrroline-5-carboxylate <=> L-Proline. L-Proline + NADP+ <=> (S)-1-Pyrroline-5-carboxylate + NADPH + H+ (R01251, EC 1.5.1.2). Catalysed by pyrroline-5-carboxylate reductase: Theam_1215.

Arginine biosynthesis, ornithine => arginine (module M00844, complete in this genome):
1) Carbamoyl phosphate + L-Ornithine <=> L-Citrulline. Carbamoyl phosphate + L-Ornithine <=> Orthophosphate + L-Citrulline (R01398, EC 2.1.3.3). Catalysed by ornithine carbamoyltransferase: Theam_1697.
2) L-Citrulline + L-Aspartate <=> N-(L-Arginino)succinate. ATP + L-Citrulline + L-Aspartate <=> AMP + Diphosphate + N-(L-Arginino)succinate (R01954, EC 6.3.4.5). Catalysed by argininosuccinate synthase: Theam_1368.
3) N-(L-Arginino)succinate <=> L-Arginine + Fumarate. N-(L-Arginino)succinate <=> Fumarate + L-Arginine (R01086, EC 4.3.2.1). Catalysed by argininosuccinate lyase: Theam_0146.

GDP-Man biosynthesis, Fru-6P => GDP-Man (module M01000, complete in this genome):
1) D-Fructose 6-phosphate <=> D-Mannose 6-phosphate. D-Mannose 6-phosphate <=> D-Fructose 6-phosphate (R00772, EC 5.3.1.8). Catalysed by mannose-1-phosphate guanylyltransferase / mannose-6-phosphate isomerase: Theam_0790.
2) D-Mannose 6-phosphate <=> D-Mannose 1-phosphate (R01818, EC 5.4.2.8). Catalysed by mannose-1-phosphate guanylyltransferase / phosphomannomutase: Theam_0976.
3) D-Mannose 1-phosphate <=> GDP-mannose. GTP + D-Mannose 1-phosphate <=> Diphosphate + GDP-mannose (R00885, EC 2.7.7.13). Catalysed by mannose-1-phosphate guanylyltransferase / mannose-6-phosphate isomerase: Theam_0790; mannose-1-phosphate guanylyltransferase / phosphomannomutase: Theam_0976.

Cysteine biosynthesis, serine => cysteine (module M00021, complete in this genome):
1) L-Serine <=> O-Acetyl-L-serine. L-Serine + Acetyl-CoA <=> O-Acetyl-L-serine + CoA (R00586, EC 2.3.1.30). Catalysed by serine O-acetyltransferase: Theam_0457.
2) O-Acetyl-L-serine + Hydrogen sulfide <=> L-Cysteine. O-Acetyl-L-serine + Hydrogen sulfide <=> L-Cysteine + Acetate (R00897, EC 2.5.1.47). Catalysed by cysteine synthase: Theam_0431.

De novo purine biosynthesis, PRPP + glutamine => IMP (module M00048, partly present):
1) 5-Phospho-alpha-D-ribose 1-diphosphate + L-Glutamine <=> 5-Phosphoribosylamine. 5-Phosphoribosylamine + Diphosphate + L-Glutamate <=> L-Glutamine + 5-Phospho-alpha-D-ribose 1-diphosphate + H2O (R01072, EC 2.4.2.14). Catalysed by amidophosphoribosyltransferase: Theam_1174.
2) 5-Phosphoribosylamine <=> 5'-Phosphoribosylglycinamide. ATP + 5-Phosphoribosylamine + Glycine <=> ADP + Orthophosphate + 5'-Phosphoribosylglycinamide (R04144, EC 6.3.4.13). Catalysed by phosphoribosylamine---glycine ligase: Theam_0942.
3) 5'-Phosphoribosylglycinamide <=> 5'-Phosphoribosyl-N-formylglycinamide. 10-Formyltetrahydrofolate + 5'-Phosphoribosylglycinamide <=> Tetrahydrofolate + 5'-Phosphoribosyl-N-formylglycinamide (R04325, EC 2.1.2.2). Catalysed by phosphoribosylglycinamide formyltransferase 1: Theam_1485. Alternatively: Formate + ATP + 5'-Phosphoribosylglycinamide <=> ADP + Orthophosphate + 5'-Phosphoribosyl-N-formylglycinamide (R06974, EC 6.3.1.21). Catalysed by phosphoribosylglycinamide formyltransferase 2: Theam_1211.
4) 5'-Phosphoribosyl-N-formylglycinamide <=> 2-(Formamido)-N1-(5'-phosphoribosyl)acetamidine. ATP + 5'-Phosphoribosyl-N-formylglycinamide + L-Glutamine + H2O <=> ADP + Orthophosphate + 2-(Formamido)-N1-(5'-phosphoribosyl)acetamidine + L-Glutamate (R04463, EC 6.3.5.3). Catalysed by phosphoribosylformylglycinamidine synthase subunit PurS: Theam_0721; phosphoribosylformylglycinamidine synthase subunit PurQ / glutaminase: Theam_0720; phosphoribosylformylglycinamidine synthase subunit PurL: Theam_1372.
5) 2-(Formamido)-N1-(5'-phosphoribosyl)acetamidine <=> Aminoimidazole ribotide. ATP + 2-(Formamido)-N1-(5'-phosphoribosyl)acetamidine <=> ADP + Orthophosphate + Aminoimidazole ribotide (R04208, EC 6.3.3.1). Catalysed by phosphoribosylformylglycinamidine cyclo-ligase: Theam_1486.
6) Aminoimidazole ribotide <=> 5-Carboxyamino-1-(5-phospho-D-ribosyl)imidazole. Reaction R07404. No gene is listed for this step.
7) 5-Carboxyamino-1-(5-phospho-D-ribosyl)imidazole <=> 1-(5-Phospho-D-ribosyl)-5-amino-4-imidazolecarboxylate (R07405, EC 5.4.99.18). Catalysed by 5-(carboxyamino)imidazole ribonucleotide mutase: Theam_0218.
8) 1-(5-Phospho-D-ribosyl)-5-amino-4-imidazolecarboxylate <=> 1-(5'-Phosphoribosyl)-5-amino-4-(N-succinocarboxamide)-imidazole. ATP + 1-(5-Phospho-D-ribosyl)-5-amino-4-imidazolecarboxylate + L-Aspartate <=> ADP + Orthophosphate + 1-(5'-Phosphoribosyl)-5-amino-4-(N-succinocarboxamide)-imidazole (R04591, EC 6.3.2.6). Catalysed by phosphoribosylaminoimidazole-succinocarboxamide synthase: Theam_1173.
9) 1-(5'-Phosphoribosyl)-5-amino-4-(N-succinocarboxamide)-imidazole <=> 1-(5'-Phosphoribosyl)-5-amino-4-imidazolecarboxamide. 1-(5'-Phosphoribosyl)-5-amino-4-(N-succinocarboxamide)-imidazole <=> Fumarate + 1-(5'-Phosphoribosyl)-5-amino-4-imidazolecarboxamide (R04559, EC 4.3.2.2). Catalysed by adenylosuccinate lyase: Theam_1017.
10) 1-(5'-Phosphoribosyl)-5-amino-4-imidazolecarboxamide <=> 1-(5'-Phosphoribosyl)-5-formamido-4-imidazolecarboxamide. 10-Formyltetrahydrofolate + 1-(5'-Phosphoribosyl)-5-amino-4-imidazolecarboxamide <=> Tetrahydrofolate + 1-(5'-Phosphoribosyl)-5-formamido-4-imidazolecarboxamide (R04560, EC 2.1.2.3). Catalysed by phosphoribosylaminoimidazolecarboxamide formyltransferase / IMP cyclohydrolase: Theam_0328.
11) 1-(5'-Phosphoribosyl)-5-formamido-4-imidazolecarboxamide <=> IMP. IMP + H2O <=> 1-(5'-Phosphoribosyl)-5-formamido-4-imidazolecarboxamide (R01127, EC 3.5.4.10). Catalysed by phosphoribosylaminoimidazolecarboxamide formyltransferase / IMP cyclohydrolase: Theam_0328.

Citrate cycle (TCA cycle, Krebs cycle) (module M00009, partly present):
1) Acetyl-CoA + Oxaloacetate <=> Citrate. Reaction R00351. No gene is listed for this step.
2) Citrate <=> Isocitrate. Reaction R01325 (Theam_1024), as in step 11 of module M00173. Then: Reaction R01900 (Theam_1024), as in step 10 of module M00173. Alternatively: Citrate <=> Isocitrate (R01324, EC 4.2.1.3). Catalysed by aconitate hydratase: Theam_1024.
3) Isocitrate <=> 2-Oxoglutarate. Isocitrate + NADP+ <=> Oxalosuccinate + NADPH + H+ (R01899, EC 1.1.1.42). Catalysed by isocitrate dehydrogenase: Theam_1023. Then: Oxalosuccinate <=> 2-Oxoglutarate + CO2 (R00268, EC 1.1.1.42). Catalysed by isocitrate dehydrogenase: Theam_1023. Alternatively: Reaction R00267 (Theam_1023), as in step 9 of module M00173.
4) 2-Oxoglutarate + Enzyme N6-(lipoyl)lysine => [Dihydrolipoyllysine-residue succinyltransferase] S-succinyldihydrolipoyllysine. Reaction R00621 then R03316 or R01700. No gene is listed for this step.
5) [Dihydrolipoyllysine-residue succinyltransferase] S-succinyldihydrolipoyllysine => Succinyl-CoA + Enzyme N6-(dihydrolipoyl)lysine. Reaction R02570. No gene is listed for this step.
6) Enzyme N6-(dihydrolipoyl)lysine <=> Enzyme N6-(lipoyl)lysine. Reaction R07618. No gene is listed for this step.
* Alternative to steps 4-5: 2-Oxoglutarate <=> Succinyl-CoA. Reaction R01197 (Theam_1378, Theam_1411, Theam_1379, Theam_1412, Theam_1410, Theam_1413), as in step 8 of module M00173.
7) Succinyl-CoA <=> Succinate. Reaction R00405 (Theam_1409, Theam_1408), as in step 7 of module M00173.
8) Succinate <=> Fumarate. Reaction R02164 (Theam_1272, Theam_1271, Theam_1270, Theam_1275), as in step 6 of module M00173.
9) Fumarate <=> (S)-Malate. Reaction R01082 (Theam_0603, Theam_0730), as in step 5 of module M00173.
10) (S)-Malate <=> Oxaloacetate. Reaction R00342 (Theam_0602), as in step 4 of module M00173.

Reductive pentose phosphate cycle (Calvin cycle) (module M00165, partly present):
1) CO2 + D-Ribulose 1,5-bisphosphate <=> 3-Phospho-D-glycerate. Reaction R00024. No gene is listed for this step.
2) 3-Phospho-D-glycerate <=> 3-Phospho-D-glyceroyl phosphate. Reaction R01512 (Theam_0206), as in step 3 of module M00002.
3) 3-Phospho-D-glyceroyl phosphate <=> D-Glyceraldehyde 3-phosphate. Reaction R01061 (Theam_1254), as in step 2 of module M00002.
4) D-Glyceraldehyde 3-phosphate <=> Glycerone phosphate. Reaction R01015 (Theam_0655), as in step 1 of module M00002.
5) D-Glyceraldehyde 3-phosphate + Glycerone phosphate <=> D-Fructose 1,6-bisphosphate. D-Fructose 1,6-bisphosphate <=> Glycerone phosphate + D-Glyceraldehyde 3-phosphate (R01068, EC 4.1.2.13). Catalysed by fructose-bisphosphate aldolase, class II: Theam_0712; fructose-bisphosphate aldolase / 2-amino-3,7-dideoxy-D-threo-hept-6-ulosonate synthase: Theam_0441.
6) D-Fructose 1,6-bisphosphate <=> D-Fructose 6-phosphate. D-Fructose 1,6-bisphosphate + H2O <=> D-Fructose 6-phosphate + Orthophosphate (R00762, EC 3.1.3.11). Catalysed by fructose-1,6-bisphosphatase I: Theam_1323.
7) D-Fructose 6-phosphate + D-Glyceraldehyde 3-phosphate <=> D-Erythrose 4-phosphate + D-Xylulose 5-phosphate. Reaction R01067 (Theam_0147, Theam_0148), as in step 1 of module M00007.
8) D-Erythrose 4-phosphate + Glycerone phosphate <=> Sedoheptulose 1,7-bisphosphate. Sedoheptulose 1,7-bisphosphate <=> Glycerone phosphate + D-Erythrose 4-phosphate (R01829, EC 4.1.2.13). Catalysed by fructose-bisphosphate aldolase, class II: Theam_0712.
9) From the product of step 7: D-Erythrose 4-phosphate + D-Fructose 6-phosphate <=> Sedoheptulose 7-phosphate + D-Glyceraldehyde 3-phosphate. Reaction R08575 (Theam_1301), as in step 2 of module M00007.
10) From the product of step 8: Sedoheptulose 1,7-bisphosphate <=> Sedoheptulose 7-phosphate. Reaction R01845. No gene is listed for this step.
11) Sedoheptulose 7-phosphate + D-Glyceraldehyde 3-phosphate <=> D-Ribose 5-phosphate + D-Xylulose 5-phosphate. Reaction R01641 (Theam_0147, Theam_0148), as in step 3 of module M00007.
12) D-Ribose 5-phosphate <=> D-Ribulose 5-phosphate. Reaction R01056 (Theam_1218), as in step 5 of module M00007.
13) From the product of step 11: D-Xylulose 5-phosphate <=> D-Ribulose 5-phosphate. Reaction R01529 (Theam_0385), as in step 4 of module M00007.
14) D-Ribulose 5-phosphate <=> D-Ribulose 1,5-bisphosphate. Reaction R01523. No gene is listed for this step.

KDO2-lipid A biosynthesis, Raetz pathway, LpxL-LpxM type (module M00060, partly present):
1) UDP-N-acetyl-alpha-D-glucosamine <=> UDP-3-O-(3-hydroxytetradecanoyl)-N-acetylglucosamine. (3R)-3-Hydroxytetradecanoyl-[acyl-carrier protein] + UDP-N-acetyl-alpha-D-glucosamine <=> Acyl-carrier protein + UDP-3-O-(3-hydroxytetradecanoyl)-N-acetylglucosamine (R04567, EC 2.3.1.129). Catalysed by UDP-N-acetylglucosamine acyltransferase: Theam_0618.
2) UDP-3-O-(3-hydroxytetradecanoyl)-N-acetylglucosamine <=> UDP-3-O-(3-hydroxytetradecanoyl)-D-glucosamine. UDP-3-O-(3-hydroxytetradecanoyl)-N-acetylglucosamine + H2O <=> UDP-3-O-(3-hydroxytetradecanoyl)-D-glucosamine + Acetate (R04587, EC 3.5.1.108). Catalysed by UDP-3-O-[3-hydroxymyristoyl] N-acetylglucosamine deacetylase: Theam_1060.
3) UDP-3-O-(3-hydroxytetradecanoyl)-D-glucosamine <=> UDP-2,3-bis(3-hydroxytetradecanoyl)glucosamine. UDP-3-O-(3-hydroxytetradecanoyl)-D-glucosamine + (3R)-3-Hydroxytetradecanoyl-[acyl-carrier protein] <=> UDP-2,3-bis(3-hydroxytetradecanoyl)glucosamine + Acyl-carrier protein (R04550, EC 2.3.1.191). Catalysed by UDP-3-O-[3-hydroxymyristoyl] glucosamine N-acyltransferase: Theam_1250.
4) UDP-2,3-bis(3-hydroxytetradecanoyl)glucosamine <=> Lipid X. UDP-2,3-bis(3-hydroxytetradecanoyl)glucosamine + H2O <=> UMP + Lipid X (R04549, EC 3.6.1.54). Catalysed by UDP-2,3-diacylglucosamine hydrolase: Theam_0908.
5) UDP-2,3-bis(3-hydroxytetradecanoyl)glucosamine + Lipid X <=> Lipid A disaccharide. UDP-2,3-bis(3-hydroxytetradecanoyl)glucosamine + Lipid X <=> UDP + Lipid A disaccharide (R04606, EC 2.4.1.182). Catalysed by lipid-A-disaccharide synthase: Theam_0240.
6) Lipid A disaccharide <=> 2,3,2'3'-Tetrakis(3-hydroxytetradecanoyl)-D-glucosaminyl-1,6-beta-D-glucosamine 1,4'-bisphosphate. ATP + Lipid A disaccharide <=> ADP + 2,3,2'3'-Tetrakis(3-hydroxytetradecanoyl)-D-glucosaminyl-1,6-beta-D-glucosamine 1,4'-bisphosphate (R04657, EC 2.7.1.130). Catalysed by tetraacyldisaccharide 4'-kinase: Theam_0564.
7) 2,3,2'3'-Tetrakis(3-hydroxytetradecanoyl)-D-glucosaminyl-1,6-beta-D-glucosamine 1,4'-bisphosphate <=> 3-Deoxy-D-manno-octulosonyl-lipid IV(A). 2,3,2'3'-Tetrakis(3-hydroxytetradecanoyl)-D-glucosaminyl-1,6-beta-D-glucosamine 1,4'-bisphosphate + CMP-3-deoxy-D-manno-octulosonate <=> 3-Deoxy-D-manno-octulosonyl-lipid IV(A) + CMP (R04658, EC 2.4.99.12). Catalysed by 3-deoxy-D-manno-octulosonic-acid transferase: Theam_0565.
8) 3-Deoxy-D-manno-octulosonyl-lipid IV(A) <=> KDO2-lipid IVA. 3-Deoxy-D-manno-octulosonyl-lipid IV(A) + CMP-3-deoxy-D-manno-octulosonate <=> KDO2-lipid IVA + CMP (R05074, EC 2.4.99.13). Catalysed by 3-deoxy-D-manno-octulosonic-acid transferase: Theam_0565.
9) KDO2-lipid IVA <=> Lauroyl-KDO2-lipid IV(A). Dodecanoyl-[acyl-carrier protein] + KDO2-lipid IVA <=> Lauroyl-KDO2-lipid IV(A) + Acyl-carrier protein (R05146, EC 2.3.1.241). Catalysed by Kdo2-lipid IVA lauroyltransferase/acyltransferase: Theam_0563.
10) Lauroyl-KDO2-lipid IV(A) <=> KDO2-lipid A. Reaction R05075. No gene is listed for this step.

Heme biosynthesis, plants and bacteria, glutamate => heme (module M00121, partly present):
1) L-Glutamate <=> L-Glutamyl-tRNA(Glu). tRNA(Glu) + L-Glutamate + ATP <=> L-Glutamyl-tRNA(Glu) + Diphosphate + AMP (R05578, EC 6.1.1.24). Catalysed by nondiscriminating glutamyl-tRNA synthetase: Theam_0502.
2) L-Glutamyl-tRNA(Glu) <=> (S)-4-Amino-5-oxopentanoate. L-Glutamyl-tRNA(Glu) + NADPH + H+ <=> (S)-4-Amino-5-oxopentanoate + tRNA(Glu) + NADP+ (R04109, EC 1.2.1.70). Catalysed by glutamyl-tRNA reductase: Theam_0507.
3) (S)-4-Amino-5-oxopentanoate <=> 5-Aminolevulinate. 5-Aminolevulinate <=> (S)-4-Amino-5-oxopentanoate (R02272, EC 5.4.3.8). Catalysed by glutamate-1-semialdehyde 2,1-aminomutase: Theam_1600.
4) 5-Aminolevulinate <=> Porphobilinogen. 2 5-Aminolevulinate <=> Porphobilinogen + 2 H2O (R00036, EC 4.2.1.24). Catalysed by porphobilinogen synthase: Theam_0520.
5) Porphobilinogen <=> Hydroxymethylbilane. 4 Porphobilinogen + H2O <=> Hydroxymethylbilane + 4 Ammonia (R00084, EC 2.5.1.61). Catalysed by hydroxymethylbilane synthase: Theam_0506.
6) Hydroxymethylbilane <=> Uroporphyrinogen III. Hydroxymethylbilane <=> Uroporphyrinogen III + H2O (R03165, EC 4.2.1.75). Catalysed by uroporphyrinogen-III synthase: Theam_0505.
7) Uroporphyrinogen III <=> Coproporphyrinogen III. Uroporphyrinogen III <=> Coproporphyrinogen III + 4 CO2 (R03197, EC 4.1.1.37). Catalysed by uroporphyrinogen decarboxylase: Theam_1106.
8) Coproporphyrinogen III <=> Protoporphyrinogen IX. Reaction R03220 or R06895. No gene is listed for this step.
9) Protoporphyrinogen IX <=> Protoporphyrin. Protoporphyrinogen IX + 3 Oxygen <=> Protoporphyrin + 3 Hydrogen peroxide (R03222, EC 1.3.3.4). Catalysed by protoporphyrinogen/coproporphyrinogen III oxidase: Theam_1016.
10) Protoporphyrin <=> Heme. Protoporphyrin + Fe2+ <=> Heme + 2 H+ (R00310, EC 4.98.1.1). Catalysed by protoporphyrin/coproporphyrin ferrochelatase: Theam_1015.

Riboflavin biosynthesis, plants and bacteria, GTP => riboflavin/FMN/FAD (module M00125, partly present):
1) GTP <=> 2,5-Diamino-6-(5-phospho-D-ribosylamino)pyrimidin-4(3H)-one. GTP + 4 H2O <=> Formate + 2,5-Diamino-6-(5-phospho-D-ribosylamino)pyrimidin-4(3H)-one + 2 Orthophosphate (R00425, EC 3.5.4.25). Catalysed by 3,4-dihydroxy 2-butanone 4-phosphate synthase / GTP cyclohydrolase II: Theam_0137.
2) 2,5-Diamino-6-(5-phospho-D-ribosylamino)pyrimidin-4(3H)-one <=> 5-Amino-6-(5'-phosphoribosylamino)uracil. 2,5-Diamino-6-(5-phospho-D-ribosylamino)pyrimidin-4(3H)-one + H2O <=> 5-Amino-6-(5'-phosphoribosylamino)uracil + Ammonia (R03459, EC 3.5.4.26). Catalysed by diaminohydroxyphosphoribosylaminopyrimidine deaminase / 5-amino-6-(5-phosphoribosylamino)uracil reductase: Theam_1166.
3) 5-Amino-6-(5'-phosphoribosylamino)uracil <=> 5-Amino-6-(5'-phospho-D-ribitylamino)uracil. 5-Amino-6-(5'-phospho-D-ribitylamino)uracil + NADP+ <=> 5-Amino-6-(5'-phosphoribosylamino)uracil + NADPH + H+ (R03458, EC 1.1.1.193). Catalysed by diaminohydroxyphosphoribosylaminopyrimidine deaminase / 5-amino-6-(5-phosphoribosylamino)uracil reductase: Theam_1166.
4) 5-Amino-6-(5'-phospho-D-ribitylamino)uracil <=> 5-Amino-6-(1-D-ribitylamino)uracil. Reaction R07280. No gene is listed for this step.
5) New starting compound: D-Ribulose 5-phosphate <=> L-3,4-Dihydroxybutan-2-one 4-phosphate. D-Ribulose 5-phosphate <=> L-3,4-Dihydroxybutan-2-one 4-phosphate + Formate (R07281, EC 4.1.99.12). Catalysed by 3,4-dihydroxy 2-butanone 4-phosphate synthase / GTP cyclohydrolase II: Theam_0137.
6) 5-Amino-6-(1-D-ribitylamino)uracil + L-3,4-Dihydroxybutan-2-one 4-phosphate <=> 6,7-Dimethyl-8-(D-ribityl)lumazine. 5-Amino-6-(1-D-ribitylamino)uracil + L-3,4-Dihydroxybutan-2-one 4-phosphate <=> 6,7-Dimethyl-8-(D-ribityl)lumazine + 2 H2O + Orthophosphate (R04457, EC 2.5.1.78). Catalysed by 6,7-dimethyl-8-ribityllumazine synthase: Theam_0910.
7) 6,7-Dimethyl-8-(D-ribityl)lumazine <=> Riboflavin. 2 6,7-Dimethyl-8-(D-ribityl)lumazine <=> Riboflavin + 5-Amino-6-(1-D-ribitylamino)uracil (R00066, EC 2.5.1.9). Catalysed by riboflavin synthase: Theam_0448.
8) Riboflavin <=> FMN. ATP + Riboflavin <=> ADP + FMN (R00549, EC 2.7.1.26). Catalysed by riboflavin kinase / FMN adenylyltransferase: Theam_1196.
9) FMN <=> FAD. ATP + FMN <=> Diphosphate + FAD (R00161, EC 2.7.7.2). Catalysed by riboflavin kinase / FMN adenylyltransferase: Theam_1196.

Histidine biosynthesis, PRPP => histidine (module M00026, partly present):
1) 5-Phospho-alpha-D-ribose 1-diphosphate <=> 1-(5-Phospho-D-ribosyl)-ATP. 1-(5-Phospho-D-ribosyl)-ATP + Diphosphate <=> ATP + 5-Phospho-alpha-D-ribose 1-diphosphate (R01071, EC 2.4.2.17). Catalysed by ATP phosphoribosyltransferase: Theam_0825; ATP phosphoribosyltransferase regulatory subunit: Theam_0180.
2) 1-(5-Phospho-D-ribosyl)-ATP <=> Phosphoribosyl-AMP. 1-(5-Phospho-D-ribosyl)-ATP + H2O <=> Phosphoribosyl-AMP + Diphosphate (R04035, EC 3.6.1.31). Catalysed by phosphoribosyl-ATP pyrophosphohydrolase: Theam_1046.
3) Phosphoribosyl-AMP <=> 5-(5-Phospho-D-ribosylaminoformimino)-1-(5-phosphoribosyl)-imidazole-4-carboxamide. Reaction R04037. No gene is listed for this step.
4) 5-(5-Phospho-D-ribosylaminoformimino)-1-(5-phosphoribosyl)-imidazole-4-carboxamide <=> N-(5'-Phospho-D-1'-ribulosylformimino)-5-amino-1-(5''-phospho-D-ribosyl)-4-imidazolecarboxamide (R04640, EC 5.3.1.16). Catalysed by phosphoribosylformimino-5-aminoimidazole carboxamide ribotide isomerase: Theam_0168.
5) N-(5'-Phospho-D-1'-ribulosylformimino)-5-amino-1-(5''-phospho-D-ribosyl)-4-imidazolecarboxamide <=> D-erythro-1-(Imidazol-4-yl)glycerol 3-phosphate. N-(5'-Phospho-D-1'-ribulosylformimino)-5-amino-1-(5''-phospho-D-ribosyl)-4-imidazolecarboxamide + L-Glutamine <=> D-erythro-1-(Imidazol-4-yl)glycerol 3-phosphate + 1-(5'-Phosphoribosyl)-5-amino-4-imidazolecarboxamide + L-Glutamate (R04558, EC 4.3.2.10). Catalysed by imidazole glycerol-phosphate synthase subunit HisF: Theam_0075; imidazole glycerol-phosphate synthase subunit HisH: Theam_1012.
6) D-erythro-1-(Imidazol-4-yl)glycerol 3-phosphate <=> 3-(Imidazol-4-yl)-2-oxopropyl phosphate. D-erythro-1-(Imidazol-4-yl)glycerol 3-phosphate <=> 3-(Imidazol-4-yl)-2-oxopropyl phosphate + H2O (R03457, EC 4.2.1.19). Catalysed by imidazoleglycerol-phosphate dehydratase: Theam_1598.
7) 3-(Imidazol-4-yl)-2-oxopropyl phosphate <=> L-Histidinol phosphate. L-Histidinol phosphate + 2-Oxoglutarate <=> 3-(Imidazol-4-yl)-2-oxopropyl phosphate + L-Glutamate (R03243, EC 2.6.1.9). Catalysed by histidinol-phosphate aminotransferase: Theam_0704.
8) L-Histidinol phosphate <=> L-Histidinol. Reaction R03013. No gene is listed for this step.
9) L-Histidinol <=> L-Histidinal. L-Histidinol + NAD+ <=> L-Histidinal + NADH + H+ (R03012, EC 1.1.1.23). Catalysed by histidinol dehydrogenase: Theam_1327.
10) L-Histidinal <=> L-Histidine. L-Histidinal + H2O + NAD+ <=> L-Histidine + NADH + H+ (R01163, EC 1.1.1.23). Catalysed by histidinol dehydrogenase: Theam_1327.

C5 isoprenoid biosynthesis, non-mevalonate pathway (module M00096, partly present):
1) D-Glyceraldehyde 3-phosphate + Pyruvate <=> 1-Deoxy-D-xylulose 5-phosphate. Pyruvate + D-Glyceraldehyde 3-phosphate <=> 1-Deoxy-D-xylulose 5-phosphate + CO2 (R05636, EC 2.2.1.7). Catalysed by 1-deoxy-D-xylulose-5-phosphate synthase: Theam_0011.
2) 1-Deoxy-D-xylulose 5-phosphate <=> 2-C-Methyl-D-erythritol 4-phosphate. 2-C-Methyl-D-erythritol 4-phosphate + NADP+ <=> 1-Deoxy-D-xylulose 5-phosphate + NADPH + H+ (R05688, EC 1.1.1.267). Catalysed by 1-deoxy-D-xylulose-5-phosphate reductoisomerase: Theam_0569.
3) 2-C-Methyl-D-erythritol 4-phosphate <=> 4-(Cytidine 5'-diphospho)-2-C-methyl-D-erythritol. 2-C-Methyl-D-erythritol 4-phosphate + CTP <=> 4-(Cytidine 5'-diphospho)-2-C-methyl-D-erythritol + Diphosphate (R05633, EC 2.7.7.60). Catalysed by 2-C-methyl-D-erythritol 4-phosphate cytidylyltransferase: Theam_1334.
4) 4-(Cytidine 5'-diphospho)-2-C-methyl-D-erythritol <=> 2-Phospho-4-(cytidine 5'-diphospho)-2-C-methyl-D-erythritol. 4-(Cytidine 5'-diphospho)-2-C-methyl-D-erythritol + ATP <=> 2-Phospho-4-(cytidine 5'-diphospho)-2-C-methyl-D-erythritol + ADP (R05634, EC 2.7.1.148). Catalysed by 4-diphosphocytidyl-2-C-methyl-D-erythritol kinase: Theam_1638.
5) 2-Phospho-4-(cytidine 5'-diphospho)-2-C-methyl-D-erythritol <=> 2-C-Methyl-D-erythritol 2,4-cyclodiphosphate. 2-Phospho-4-(cytidine 5'-diphospho)-2-C-methyl-D-erythritol <=> 2-C-Methyl-D-erythritol 2,4-cyclodiphosphate + CMP (R05637, EC 4.6.1.12). Catalysed by 2-C-methyl-D-erythritol 2,4-cyclodiphosphate synthase: Theam_0616.
6) 2-C-Methyl-D-erythritol 2,4-cyclodiphosphate <=> 1-Hydroxy-2-methyl-2-butenyl 4-diphosphate. 2-C-Methyl-D-erythritol 2,4-cyclodiphosphate + 2 Reduced ferredoxin <=> 1-Hydroxy-2-methyl-2-butenyl 4-diphosphate + H2O + 2 Oxidized ferredoxin (R08689, EC 1.17.7.1). Catalysed by (E)-4-hydroxy-3-methylbut-2-enyl-diphosphate synthase: Theam_0605. Alternatively: 1-Hydroxy-2-methyl-2-butenyl 4-diphosphate + H2O + Oxidized flavodoxin <=> 2-C-Methyl-D-erythritol 2,4-cyclodiphosphate + Reduced flavodoxin (R10859, EC 1.17.7.3). Catalysed by (E)-4-hydroxy-3-methylbut-2-enyl-diphosphate synthase: Theam_0605.
7) 1-Hydroxy-2-methyl-2-butenyl 4-diphosphate <=> Isopentenyl diphosphate. 1-Hydroxy-2-methyl-2-butenyl 4-diphosphate + 2 Reduced ferredoxin + 2 H+ <=> Isopentenyl diphosphate + 2 Oxidized ferredoxin + H2O (R05884, EC 1.17.7.4). Catalysed by 4-hydroxy-3-methylbut-2-en-1-yl diphosphate reductase: Theam_1692.
8) Isopentenyl diphosphate <=> Dimethylallyl diphosphate. Reaction R01123. No gene is listed for this step.

Pimeloyl-ACP biosynthesis, BioC-BioH pathway, malonyl-ACP => pimeloyl-ACP (module M00572, partly present):
1) Malonyl-[acyl-carrier protein] <=> Malonyl-[acp] methyl ester. S-Adenosyl-L-methionine + Malonyl-[acyl-carrier protein] <=> S-Adenosyl-L-homocysteine + Malonyl-[acp] methyl ester (R09543, EC 2.1.1.197). Catalysed by malonyl-CoA O-methyltransferase: Theam_0604.
2) Malonyl-[acp] methyl ester <=> 3-Ketoglutaryl-[acp] methyl ester. Malonyl-[acp] methyl ester + Malonyl-[acyl-carrier protein] <=> 3-Ketoglutaryl-[acp] methyl ester + CO2 + Acyl-carrier protein (R10115, EC 2.3.1.179). Catalysed by 3-oxoacyl-[acyl-carrier-protein] synthase II: Theam_0611.
3) 3-Ketoglutaryl-[acp] methyl ester <=> 3-Hydroxyglutaryl-[acp] methyl ester. 3-Ketoglutaryl-[acp] methyl ester + NADPH + H+ <=> 3-Hydroxyglutaryl-[acp] methyl ester + NADP+ (R10116, EC 1.1.1.100). Catalysed by 3-oxoacyl-[acyl-carrier protein] reductase: Theam_0393.
4) 3-Hydroxyglutaryl-[acp] methyl ester <=> Enoylglutaryl-[acp] methyl ester. 3-Hydroxyglutaryl-[acp] methyl ester <=> Enoylglutaryl-[acp] methyl ester + H2O (R10117, EC 4.2.1.59). Catalysed by 3-hydroxyacyl-[acyl-carrier-protein] dehydratase: Theam_0617.
5) Enoylglutaryl-[acp] methyl ester <=> Glutaryl-[acp] methyl ester. Reaction R10118. No gene is listed for this step.
6) Glutaryl-[acp] methyl ester <=> 3-Ketopimeloyl-[acp] methyl ester. Glutaryl-[acp] methyl ester + Malonyl-[acyl-carrier protein] <=> 3-Ketopimeloyl-[acp] methyl ester + CO2 + Acyl-carrier protein (R10119, EC 2.3.1.179). Catalysed by 3-oxoacyl-[acyl-carrier-protein] synthase II: Theam_0611.
7) 3-Ketopimeloyl-[acp] methyl ester <=> 3-Hydroxypimeloyl-[acp] methyl ester. 3-Ketopimeloyl-[acp] methyl ester + NADPH + H+ <=> 3-Hydroxypimeloyl-[acp] methyl ester + NADP+ (R10120, EC 1.1.1.100). Catalysed by 3-oxoacyl-[acyl-carrier protein] reductase: Theam_0393.
8) 3-Hydroxypimeloyl-[acp] methyl ester <=> Enoylpimeloyl-[acp] methyl ester. 3-Hydroxypimeloyl-[acp] methyl ester <=> Enoylpimeloyl-[acp] methyl ester + H2O (R10121, EC 4.2.1.59). Catalysed by 3-hydroxyacyl-[acyl-carrier-protein] dehydratase: Theam_0617.
9) Enoylpimeloyl-[acp] methyl ester <=> Pimeloyl-[acyl-carrier protein] methyl ester. Reaction R10122. No gene is listed for this step.
10) Pimeloyl-[acyl-carrier protein] methyl ester <=> Pimeloyl-[acyl-carrier protein]. Pimeloyl-[acyl-carrier protein] methyl ester + H2O <=> Pimeloyl-[acyl-carrier protein] + Methanol (R09725, EC 3.1.1.85). Catalysed by pimeloyl-[acyl-carrier protein] methyl ester esterase: Theam_0150.

Heme biosynthesis, bacteria, glutamyl-tRNA => coproporphyrin III => heme (module M00926, partly present):
1) L-Glutamyl-tRNA(Glu) <=> (S)-4-Amino-5-oxopentanoate. Reaction R04109 (Theam_0507), as in step 2 of module M00121.
2) (S)-4-Amino-5-oxopentanoate <=> 5-Aminolevulinate. Reaction R02272 (Theam_1600), as in step 3 of module M00121.
3) 5-Aminolevulinate <=> Porphobilinogen. Reaction R00036 (Theam_0520), as in step 4 of module M00121.
4) Porphobilinogen <=> Hydroxymethylbilane. Reaction R00084 (Theam_0506), as in step 5 of module M00121.
5) Hydroxymethylbilane <=> Uroporphyrinogen III. Reaction R03165 (Theam_0505), as in step 6 of module M00121.
6) Uroporphyrinogen III <=> Coproporphyrinogen III. Reaction R03197 (Theam_1106), as in step 7 of module M00121.
7) Coproporphyrinogen III <=> Coproporphyrin III. Coproporphyrinogen III + 3 Oxygen <=> Coproporphyrin III + 3 Hydrogen peroxide (R04178, EC 1.3.3.15). Catalysed by protoporphyrinogen/coproporphyrinogen III oxidase: Theam_1016.
8) Coproporphyrin III <=> Fe-coproporphyrin III. Fe-coproporphyrin III + 2 H+ <=> Coproporphyrin III + Fe2+ (R11329, EC 4.99.1.9). Catalysed by protoporphyrin/coproporphyrin ferrochelatase: Theam_1015.
9) Fe-coproporphyrin III <=> Heme. Reaction R11522. No gene is listed for this step.

Pentose phosphate pathway (Pentose phosphate cycle) (module M00004, partly present):
1) beta-D-Glucose 6-phosphate <=> D-Glucono-1,5-lactone 6-phosphate. Reaction R02736 or R10907. No gene is listed for this step.
2) D-Glucono-1,5-lactone 6-phosphate <=> 6-Phospho-D-gluconate. Reaction R02035. No gene is listed for this step.
3) 6-Phospho-D-gluconate <=> D-Ribulose 5-phosphate. Reaction R01528 or R10221. No gene is listed for this step.
4) D-Ribulose 5-phosphate <=> D-Xylulose 5-phosphate. Reaction R01529 (Theam_0385), as in step 4 of module M00007.
5) From the product of step 3: D-Ribulose 5-phosphate <=> D-Ribose 5-phosphate. Reaction R01056 (Theam_1218), as in step 5 of module M00007.
6) D-Ribose 5-phosphate + D-Xylulose 5-phosphate <=> Sedoheptulose 7-phosphate + D-Glyceraldehyde 3-phosphate. Reaction R01641 (Theam_0147, Theam_0148), as in step 3 of module M00007.
7) Sedoheptulose 7-phosphate + D-Glyceraldehyde 3-phosphate <=> D-Erythrose 4-phosphate + D-Fructose 6-phosphate. Reaction R08575 (Theam_1301), as in step 2 of module M00007.
